Pentose and glucuronate interconversions in Escherichia coli 09BKT078844
Subsystem of AGORA2 Escherichia coli 09BKT078844, a genome-scale metabolic model of Escherichia coli 09BKT078844, version 2.01. It holds 27 reactions and 44 genes.

- D-ribulose 5-phosphate(2-) ⇌ D-Arabinose 5-phosphate in the cytosol. arabinose-5-phosphate isomerase (EC 5.3.1.13), encoded by BC27_RS06180 or BC27_RS07960.
- L-arabinitol + NAD+ ⇌ L-arabinose + H+ + NADH in the cytosol. L-Arabitol:NAD+ 1-oxidoreductase, encoded by WP_001186359.1.
- L-arabinitol + NADP+ ⇌ L-arabinose + H+ + NADPH in the cytosol. L-arabinitol:NADP oxidoreductase (EC 1.1.1.21), encoded by WP_001186359.1.
- L-arabinose ⇌ L-Ribulose in the cytosol. L-arabinose isomerase (EC 5.3.1.4), encoded by (BC27_RS23845 or WP_000151715.1) or (WP_001170658.1 or BC27_RS14485 or BC27_RS11980 or BC27_RS12075).
- D-Altronate → 2-Dehydro-3-deoxy-D-gluconate + H2O in the cytosol. altronate hydrolase (EC 4.2.1.7), encoded by BC27_RS06705 or WP_001199352.1.
- 2-Dehydro-3-deoxy-D-gluconate + ATP → 2-Dehydro-3-deoxy-D-gluconate 6-phosphate + ADP + H+ in the cytosol. 2-dehydro-3-deoxygluconokinase (EC 2.7.1.178, 2.7.1.45), encoded by BC27_RS04545.
- 2-Dehydro-3-deoxy-D-gluconate + NAD+ ⇌ 2,5-Diketo-3-deoxy-D-gluconate + H+ + NADH in the cytosol. 2-deoxy-D-gluconate 3-dehydrogenase, encoded by BC27_RS07965 or WP_000603526.1.
- 2-Deoxy-D-gluconate + NAD+ ⇌ 3-Dehydro-2-deoxy-D-gluconate + H+ + NADH in the cytosol. 2-deoxy-D-gluconate 3-dehydrogenase, encoded by WP_000603526.1 or BC27_RS07965.
- D-ribose ⇌ D-ribulose in the cytosol. D ribose aldose ketose isomerase, encoded by BC27_RS16420.
- L-Galactono-1,4-lactone + O2 ⇌ L-ascorbate + Hydrogen peroxide + H+ in the cytosol. L-Galactono-1,4-lactone:oxygen 3-oxidoreductase, encoded by WP_000853959.1.
- gamma-D-Galactonolactone + H2O ⇌ D-Galactonate + H+ in the cytosol. D-Galactono-1,4-lactone hydroxyacylhydrolase, encoded by WP_000635546.1.
- ATP + D-Galacturonate ⇌ ADP + D-Galacturonate 1-phosphate in the cytosol. ATP:D-galacturonate 1-phosphotransferase, encoded by WP_001295424.1.
- D-glucuronate ⇌ D-Fructuronate in the cytosol. glucuronate isomerase (D-glucuronate) (EC 5.3.1.12), encoded by BC27_RS06700 or WP_000187445.1.
- D-Mannonate + NAD+ ⇌ D-Fructuronate + H+ + NADH in the cytosol. Mannonate oxidoreductase (EC 1.1.1.57), encoded by (BC27_RS14970 or BC27_RS00485) or WP_000208194.1.
- D-Galacturonate ⇌ D-Tagaturonate in the cytosol. glucuronate isomerase (D-galacturonate) (EC 5.3.1.12), encoded by WP_000187445.1 or BC27_RS06700.
- D-Altronate + NAD+ ⇌ H+ + NADH + D-Tagaturonate in the cytosol. tagaturonate reductase (EC 1.1.1.58), encoded by BC27_RS15090 or WP_000854633.1.
- 3-keto-L-gulonate-6-phosphate + H+ → CO2 + L-Xylulose 5-phosphate in the cytosol. 3-keto-L-gulonate 6-phosphate decarboxylase (EC 4.1.1.85), encoded by BC27_RS00970.
- L-Ribulose 5-phosphate ⇌ L-Xylulose 5-phosphate in the cytosol. L-ribulose-5-phosphate 3-epimerase (EC 5.1.3.22, 5.-.-.-), encoded by 1081887.3.4141_38.peg or 1081887.3.5092_37.peg.
- H+ + (R)-lactaldehyde + NADH ⇌ (R)-propane-1,2-diol + NAD+ in the cytosol. lacaldehyde reductase (R-propane-1,2-diol forming) (EC 1.1.1.77), encoded by WP_000013588.1 or BC27_RS08170.
- H+ + (R)-lactaldehyde + NADPH ⇌ (R)-propane-1,2-diol + NADP+ in the cytosol. Lacaldehyde reductase (R-propane-1,2-diol forming), NADPH (EC 1.1.1.21), encoded by WP_001186359.1.
- D-Mannonate → 2-Dehydro-3-deoxy-D-gluconate + H2O in the cytosol. D-mannonate hydrolyase (EC 4.2.1.8), encoded by WP_000438581.1 or BC27_RS00490.
- ATP + D-ribulose 5-phosphate(2-) ⇌ ADP + H+ + D-Ribulose 1,5-bisphosphate in the cytosol. ATP:D-ribulose-5-phosphate 1-phosphotransferase (EC 2.7.1.19), encoded by WP_001274677.1 or BC27_RS24220.
- L-Ribulose 5-phosphate ⇌ D-xylulose 5-phosphate(2-) in the cytosol. L-ribulose-phosphate 4-epimerase (EC 5.1.3.4), encoded by BC27_RS23850 or WP_000888654.1.
- ATP + L-xylulose ⇌ ADP + H+ + L-Xylulose 1-phosphate in the cytosol. Rhamnulokinase (EC 2.7.1.5), encoded by BC27_RS02530 or WP_000144081.1.
- UDPglucose ⇌ H2O + UDP-4-dehydro-6-deoxy-D-glucose in the cytosol. UDP-glucose 4,6-hydro-lyase (UDP-4-dehydro-6-deoxy-D-glucose-forming), encoded by WP_000438581.1 or BC27_RS00490.
- H2O + 2 NAD+ + UDPglucose ⇌ 3 H+ + 2 NADH + UDP-D-glucuronate in the cytosol. UDPglucoseNAD+ oxidoreductase (EC 1.1.1.22), encoded by WP_000704871.1 or BC27_RS12095.
- aldehydo-D-xylose ⇌ D-xylulose in the cytosol. xylose isomerase (EC 5.3.1.5), encoded by (BC27_RS04310 or WP_001149589.1) or (BC27_RS01895 or WP_000789986.1).